Lactobacillus crispatus strain UMNLC7 (Tjmoutinho/Lactobacillus), a genome-scale metabolic model of Lactobacillus crispatus: subsystems with one or two reactions
The model file names no subsystems; reactions are grouped by the subsystem or pathway that their identifiers have in BiGG, VMH, KEGG or MetaCyc, so a group may be only a fragment of its pathway.

- H2O + NAD + trans-2-Methyl-5-isopropylhexa-2,5-dienal <-> NADH + 2 H+ + trans-2-Methyl-5-isopropylhexa-2,5-dienoic acid in the cytosol. trans-2-Methyl-5-isopropylhexa-2,5-dienal dehydrogenase (EC 1.2.1.-), encoded by 47770__SBML_DOTJSBML_DOT__peg_._1640.
- H2O + NAD + cis-2-Methyl-5-isopropylhexa-2,5-dienal <-> NADH + 2 H+ + cis-2-Methyl-5-isopropylhexa-2,5-dienoic acid in the cytosol. cis-2-Methyl-5-isopropylhexa-2,5-dienal dehydrogenase (EC 1.2.1.-), encoded by 47770__SBML_DOTJSBML_DOT__peg_._1640.
Subsystem: Limonene and pinene degradation

- S-Ribosylhomocysteine -> Homocysteine + 4-5-dihydroxy-2-3-pentanedione in the cytosol. S-ribosylhomocysteine lyase (EC 4.4.1.21), encoded by 47770__SBML_DOTJSBML_DOT__peg_._532.
Subsystem: S-adenosyl-L-methionine cycle I

- ATP + D-fructose-6-phosphate <-> ADP + H+ + D-fructose-1,6-bisphosphate in the cytosol. ATP:D-fructose-6-phosphate 1-phosphotransferase (EC 2.7.1.11), encoded by 47770__SBML_DOTJSBML_DOT__peg_._1243 or (47770__SBML_DOTJSBML_DOT__peg_._252 or 47770__SBML_DOTJSBML_DOT__peg_._253).
- D-fructose-1,6-bisphosphate <-> Glycerone-phosphate + Glyceraldehyde3-phosphate in the cytosol. D-fructose-1,6-bisphosphate D-glyceraldehyde-3-phosphate-lyase (glycerone-phosphate-forming) (EC 4.1.2.13), encoded by 47770__SBML_DOTJSBML_DOT__peg_._151.
Subsystem: Methane metabolism

- H2O + PPi -> 2 Phosphate + H+ in the cytosol. diphosphate phosphohydrolase (EC 3.6.1.1), encoded by 47770__SBML_DOTJSBML_DOT__peg_._2126.
Subsystem: (aminomethyl)phosphonate degradation

- H2O + N-Acetyl-beta-alanine <-> Acetate + beta-Alanine in the cytosol. N-Acetyl-beta-alanine amidohydrolase (EC 3.5.1.21), encoded by 47770__SBML_DOTJSBML_DOT__peg_._1025.
Subsystem: beta-Alanine metabolism

- CTP + Ciliatine <-> PPi + H+ + CMPciliatine in the cytosol. CTP:ethanolamine-phosphate cytidylyltransferase (EC 2.7.7.14), encoded by 47770__SBML_DOTJSBML_DOT__peg_._1708.
Subsystem: Phosphonate and phosphinate metabolism

- H2O + NAD + beta-Alanopine <-> NADH + Pyruvate + H+ + beta-Alanine in the cytosol. N-(D-1-carboxyethyl)-beta-alanine:NAD+ oxidoreductase (beta-alanine-forming) (EC 1.5.1.26), encoded by 47770__SBML_DOTJSBML_DOT__peg_._1777.
Subsystem: pyruvate fermentation to opines

- NAD + CoA + Acetaldehyde <-> NADH + Acetyl-CoA + H+ in the cytosol. acetaldehyde:NAD+ oxidoreductase (CoA-acetylating) (EC 1.2.1.10), encoded by 47770__SBML_DOTJSBML_DOT__peg_._1940.
- L-Phenylalanine + H+ -> CO2 + Phenethylamine in the cytosol. L-phenylalanine carboxy-lyase (phenylethylamine-forming) (EC 4.1.1.28, 4.1.1.53), encoded by 47770__SBML_DOTJSBML_DOT__peg_._1143.
Subsystem: Phenylalanine metabolism

- 2 Acetyl-CoA <-> CoA + Acetoacetyl-CoA in the cytosol. Acetyl-CoA:acetyl-CoA C-acetyltransferase (EC 2.3.1.9), encoded by 47770__SBML_DOTJSBML_DOT__peg_._1079 or 47770__SBML_DOTJSBML_DOT__peg_._1079.
- NAD + 1-Alcohol <-> NADH + H+ + RCHO in the cytosol. primary_alcohol:NAD+ oxidoreductase (EC 1.1.1.1, 1.1.1.71), encoded by 47770__SBML_DOTJSBML_DOT__peg_._1940.
Subsystem: Fatty Acid Degradation

- H2O + 2 H+ + Citrulline <-> CO2 + NH3 + Ornithine in the cytosol. L-Citrulline N5-carbamoyldihydrolase (EC 3.5.1.20), encoded by 47770__SBML_DOTJSBML_DOT__peg_._2002.
Subsystem: L-proline biosynthesis II (from arginine)

- UDP-N-acetyl-D-mannosamine + Undecaprenyl diphospho N-acetyl-glucosamine <-> UDP + N-Acetyl-beta-D-mannosaminyl-1,4-N-acetyl-D- glucosaminyldiphosphoundecaprenol in the cytosol. UDP-N-acetyl-D-mannosamine:N-acetyl-beta-D-glucosaminyldiphosphoundecaprenol beta-1,4-N-acetylmannosaminyltransferase (EC 2.4.1.187), encoded by 47770__SBML_DOTJSBML_DOT__peg_._1489.
Subsystem: poly(ribitol phosphate) wall teichoic acid biosynthesis I (B. subtilis)

- S-Adenosyl-L-methionine + Cycloartenol <-> S-Adenosyl-homocysteine + H+ + 24-Methylenecycloartanol in the cytosol. rxn07312 (EC 2.1.1.41), encoded by 47770__SBML_DOTJSBML_DOT__peg_._1776.
- S-Adenosyl-L-methionine + Zymosterol <-> S-Adenosyl-homocysteine + H+ + Fecosterol in the cytosol. S-Adenosyl-L-methionine:zymosterol C-methyltransferase (EC 2.1.1.41), encoded by 47770__SBML_DOTJSBML_DOT__peg_._1776.
Subsystem: Steroid biosynthesis

- 2 Sucrose <-> D-Glucose + 1F-beta-D-Fructosylsucrose in the cytosol. sucrose:sucrose 1'-beta-D-fructosyltransferase (EC 2.4.1.99), encoded by 47770__SBML_DOTJSBML_DOT__peg_._1487.
Subsystem: fructan biosynthesis

- Glycerol [cytosol] <-> Glycerol [extracellular]. glycerol transport in/out via diffusion reversible, encoded by 47770__SBML_DOTJSBML_DOT__peg_._814 or 47770__SBML_DOTJSBML_DOT__peg_._944.
Subsystem: glycerol degradation I

- ATP + Dephospho-CoA <-> Adenine + 2'-(5''-triphosphoribosyl)-3'-dephospho-CoA in the cytosol. ATP:3'-dephospho-CoA 5-triphosphoribosyltransferase (EC 2.4.2.52, 2.7.8.25), encoded by 47770__SBML_DOTJSBML_DOT__peg_._1344.
Subsystem: citrate lyase activation

- L-Arginine + Glyceraldehyde3-phosphate <-> Phosphate + H+ + L-N2-(2-Carboxyethyl)arginine in the cytosol. rxn03762 (EC 2.5.1.66), encoded by 47770__SBML_DOTJSBML_DOT__peg_._106.
Subsystem: Clavulanic acid biosynthesis

- Sedoheptulose 1,7-bisphosphate <-> Glycerone-phosphate + D-Erythrose4-phosphate in the cytosol. Sedoheptulose 1,7-bisphosphate D-glyceraldehyde-3-phosphate-lyase (EC 4.1.2.-, 4.1.2.13), encoded by 47770__SBML_DOTJSBML_DOT__peg_._151.
- Phosphate + D-fructose-6-phosphate -> H2O + Acetylphosphate + D-Erythrose4-phosphate in the cytosol. D-fructose-6-phosphate D-erythrose-4-phosphate-lyase (adding phosphate; acetyl-phosphate-forming) (EC 4.1.2.22), encoded by 47770__SBML_DOTJSBML_DOT__peg_._1567.
Subsystem: Carbon fixation in photosynthetic organisms

- H2O + Acetyl-CoA + Acetoacetyl-CoA -> CoA + H+ + HMG-CoA in the cytosol. acetyl-CoA:acetoacetyl-CoA C-acetyltransferase (thioester-hydrolysing, carboxymethyl-forming) (EC 2.3.3.10, 4.1.3.5), encoded by 47770__SBML_DOTJSBML_DOT__peg_._1081.
Subsystem: Synthesis and degradation of ketone bodies

- CMP + 2 H+ + Plasmenylethanolamine <-> CDPethanolamine + 1-Alkenyl-2-acylglycerol in the cytosol. rxn07261 (EC 2.7.8.1), encoded by 47770__SBML_DOTJSBML_DOT__peg_._1404.
- CDPethanolamine + 1-Alkyl-2-acylglycerol <-> CMP + 2 H+ + 1-Alkyl-2-acylglycerophosphoethanolamine in the cytosol. CDPethanolamine:1-alkyl-2-acylglycerol ethanolaminephosphotransferase (EC 2.7.8.1), encoded by 47770__SBML_DOTJSBML_DOT__peg_._1404.
Subsystem: Ether lipid metabolism

- UDP-galactose + Undecaprenylphosphate <-> UMP + alpha-D-Galactosyl-diphosphoundecaprenol in the cytosol. UDP galactose:undecaprenyl-phosphate galactose phosphotransferase (EC 2.7.8.6), encoded by 47770__SBML_DOTJSBML_DOT__peg_._493.
Subsystem: succinoglycan biosynthesis

- H2O + NAD + 1-Hydroxy-2-naphthaldehyde <-> NADH + 2 H+ + 1-Hydroxy-2-naphthoate in the cytosol. rxn03921 (EC 1.2.1.-), encoded by 47770__SBML_DOTJSBML_DOT__peg_._1640.
- H2O + NAD + o-Formylbenzoic acid <-> NADH + 2 H+ + Phthalate in the cytosol. 2-formylbenzoate:NAD+ oxidoreductase (EC 1.2.1.78), encoded by 47770__SBML_DOTJSBML_DOT__peg_._1640.
Subsystem: Polycyclic aromatic hydrocarbon degradation

- 2-Oxo-6-aminocaproate -> H2O + H+ + delta1-Piperideine-2-carboxylate in the cytosol. 6-Amino-2-oxohexanoate cyclation, no gene assigned.
Subsystem: Lysine degradation

- S-Adenosyl-L-methionine + Apigenin <-> S-Adenosyl-homocysteine + H+ + Acacetin in the cytosol. S-Adenosyl-L-methionine:5,7,4'-trihydroxyflavone 4'-O-methyltransferase (EC 2.1.1.75), encoded by 47770__SBML_DOTJSBML_DOT__peg_._448.
Subsystem: Flavone and flavonol biosynthesis

- ACTN <-> (S)-Acetoin in the cytosol. (R)-Acetoin racemase (EC 5.1.2.4), encoded by 47770__SBML_DOTJSBML_DOT__peg_._402.
Subsystem: Butanoate metabolism

- ATP + Streptomycin <-> ADP + Streptomycin 6-phosphate in the cytosol. ATP:streptomycin 6-phosphotransferase (EC 2.7.1.72), encoded by 47770__SBML_DOTJSBML_DOT__peg_._252 or 47770__SBML_DOTJSBML_DOT__peg_._253.
- NADP + dTDP-rhamnose <-> NADPH + H+ + dTDP-4-oxo-L-rhamnose in the cytosol. dTDP-6-deoxy-L-mannose:NADP+ 4-oxidoreductase (EC 1.1.1.133), encoded by 47770__SBML_DOTJSBML_DOT__peg_._836 or 47770__SBML_DOTJSBML_DOT__peg_._836.
Subsystem: Streptomycin biosynthesis

- Isopentenyldiphosphate + Farnesyldiphosphate -> PPi + H+ + trans,trans,cis-Geranylgeranyl diphosphate in the cytosol. Farnesyl diphosphate:Isopentenyl diphosphate farnesyl cistransferase (EC 2.5.1.-), encoded by 47770__SBML_DOTJSBML_DOT__peg_._455.
Subsystem: rubber biosynthesis

- H2O + NADP + Nitrite <-> NADPH + H+ + Nitrate in the cytosol. nitrite:NADP+ oxidoreductase (EC 1.7.1.2, 1.7.1.3), encoded by 47770__SBML_DOTJSBML_DOT__peg_._1197.
Subsystem: Nitrogen metabolism

- DMAPP + Leachianone G <-> PPi + H+ + Sophoraflavanone G in the cytosol. dimethylallyl-diphosphate:leachianone-G 2''-dimethylallyltransferase (EC 2.5.1.71), encoded by 47770__SBML_DOTJSBML_DOT__peg_._276.
Subsystem: sophoraflavanone G biosynthesis

- Phosphoenolpyruvate + Glycerone <-> Pyruvate + Glycerone-phosphate in the cytosol. Phosphoenolpyruvate:glycerone phosphotransferase (EC 2.7.1.121), encoded by 47770__SBML_DOTJSBML_DOT__peg_._945 or 47770__SBML_DOTJSBML_DOT__peg_._945 or 47770__SBML_DOTJSBML_DOT__peg_._946 or (47770__SBML_DOTJSBML_DOT__peg_._947 or 47770__SBML_DOTJSBML_DOT__peg_._948).
Subsystem: glycerol degradation V

- NAD + 6-Phospho-D-gluconate <-> NADH + CO2 + D-Ribulose5-phosphate in the cytosol. rxn11040 (EC 1.1.1.343, 1.1.1.44), encoded by 47770__SBML_DOTJSBML_DOT__peg_._166.
Subsystem: heterolactic fermentation

- ADP [cytosol] + Phosphate [cytosol] + 4 H+ [extracellular] <-> H2O [cytosol] + ATP [cytosol] + 3 H+ [cytosol]. F(1)-ATPase (EC 3.6.3.14, 7.1.2.2), encoded by 47770__SBML_DOTJSBML_DOT__peg_._1348 and 47770__SBML_DOTJSBML_DOT__peg_._1349 and 47770__SBML_DOTJSBML_DOT__peg_._1350 and 47770__SBML_DOTJSBML_DOT__peg_._1351 and 47770__SBML_DOTJSBML_DOT__peg_._1352.
Subsystem: ATP biosynthesis

- L-Alanine <-> D-Alanine in the cytosol. alanine racemase (EC 5.1.1.1), encoded by 47770__SBML_DOTJSBML_DOT__peg_._679 or 47770__SBML_DOTJSBML_DOT__peg_._557.
- ATP + 2 D-Alanine -> ADP + Phosphate + H+ + Ala-Ala in the cytosol. D-AlanineD-Alanine ligase (ADP-forming) (EC 6.3.2.4), no gene assigned.
Subsystem: D-Alanine metabolism

- L-Malate <-> H2O + Fumarate in the cytosol. (S)-malate hydro-lyase (fumarate-forming) (EC 4.2.1.2), encoded by 47770__SBML_DOTJSBML_DOT__peg_._1783.
Subsystem: Citrate cycle (TCA cycle)

- CTP + KDO -> PPi + H+ + CMP-KDO in the cytosol. CTP:3-deoxy-D-manno-octulosonate cytidylyltransferase (EC 2.7.7.38), encoded by 47770__SBML_DOTJSBML_DOT__peg_._456.
Subsystem: Lipopolysaccharide biosynthesis

- D-Lactate + Ubiquinone-8 -> Pyruvate + Ubiquinol-8 in the cytosol. D-lactate dehydrogenase (EC 1.1.-.-, 1.1.2.4, 1.1.5.-), encoded by 47770__SBML_DOTJSBML_DOT__peg_._2187.
Subsystem: superpathway of methylglyoxal degradation

- NADH + H+ + Ubiquinone-8 -> NAD + Ubiquinol-8 in the cytosol. dihydronicotinamide adenine dinucleotide-coenzyme Q reductase (EC 1.6.5.2, 1.6.5.3, 1.6.5.9), encoded by 47770__SBML_DOTJSBML_DOT__peg_._139.
Subsystem: aerobic respiration I (cytochrome c)

- H2O + 2'-Hydroxybiphenyl-2-sulfinate <-> Sulfite + 2-Biphenylol in the cytosol. 2'-hydroxybiphenyl-2-sulfinate sulfohydrolase (EC 3.13.1.3), encoded by 47770__SBML_DOTJSBML_DOT__peg_._1882.
Subsystem: dibenzothiophene desulfurization

- H2O + 3-Ketolactose <-> beta-D-Glucose + 3-Keto-beta-D-galactose in the cytosol. 3-Ketolactose galactohydrolase (EC 3.2.1.23), encoded by 47770__SBML_DOTJSBML_DOT__peg_._1507 or 47770__SBML_DOTJSBML_DOT__peg_._314.
Subsystem: lactose degradation II

- Violaxanthin <-> Neoxanthin in the cytosol. violaxanthin-neoxanthin isomerase (epoxide-opening) (EC 5.3.99.9), encoded by 47770__SBML_DOTJSBML_DOT__peg_._1134 or 47770__SBML_DOTJSBML_DOT__peg_._744.
- 9'-cis-Neoxanthin <-> 9-cis-Violaxanthin in the cytosol. violaxanthin-neoxanthin isomerase (epoxide-opening) (EC 5.3.99.9), encoded by 47770__SBML_DOTJSBML_DOT__peg_._1134 or 47770__SBML_DOTJSBML_DOT__peg_._744.
Subsystem: Carotenoid biosynthesis

- (Z)-Phenylacetaldehyde oxime <-> H2O + Benzyl cyanide in the cytosol. (Z)-phenylacetaldehyde-oxime hydro-lyase (EC 4.99.1.7), encoded by 47770__SBML_DOTJSBML_DOT__peg_._679.
Subsystem: Cyanoamino acid metabolism

- Isopentenyldiphosphate + Geranylgeranyl diphosphate -> PPi + H+ + pendp in the cytosol. geranylgeranyl-diphosphate:isopentenyl-diphosphate transtransferase (EC 2.5.1.81), encoded by 47770__SBML_DOTJSBML_DOT__peg_._137.
Subsystem: ophiobolin F biosynthesis

- NADH + H+ + Chloral hydrate <-> H2O + NAD + Trichloroethanol in the cytosol. Trichloroethanol:NAD+ oxidoreductase (EC 1.1.1.1), encoded by 47770__SBML_DOTJSBML_DOT__peg_._1940.
Subsystem: Metabolism of xenobiotics by cytochrome P450

- ATP + Glycerol <-> ADP + H+ + Glycerol-3-phosphate in the cytosol. ATP:glycerol 3-phosphotransferase (EC 2.7.1.30), encoded by 47770__SBML_DOTJSBML_DOT__peg_._1887.
- NAD + Glycerol <-> NADH + H+ + D-Glyceraldehyde in the cytosol. Glycerol:NAD+ oxidoreductase (EC 1.1.1.-, 1.1.1.1, 1.1.1.21), encoded by 47770__SBML_DOTJSBML_DOT__peg_._1940.
Subsystem: Glycerolipid metabolism

- Phosphate + H+ + GDP-L-galactose <-> GDP + L-Galactose 1-phosphate in the cytosol. rxn07493 (EC 2.7.7.-, 2.7.7.69), encoded by 47770__SBML_DOTJSBML_DOT__peg_._1525.
Subsystem: Ascorbate and aldarate metabolism

- CMP-N-acetylneuraminate + GM3 <-> CMP + H+ + GD3 in the cytosol. CMP-N-acetylneuraminate:alpha-N-acetylneuraminyl-2,3-beta-D-galactoside alpha-2,8-N-acetylneuraminyltransferase (EC 2.4.99.8), encoded by 47770__SBML_DOTJSBML_DOT__peg_._390.
- H2O + GM1 <-> Galactose + GM2 in the cytosol. D-Galactosyl-N-acetyl-D-galactosaminyl-(N-acetylneuraminyl)-D- galactosyl-D-glucosylceramide galactohydrolase (EC 3.2.1.23), encoded by 47770__SBML_DOTJSBML_DOT__peg_._1507 or 47770__SBML_DOTJSBML_DOT__peg_._314.
Subsystem: Glycosphingolipid biosynthesis - ganglio series

- H+ + 4-Carboxymuconolactone -> CO2 + 3-oxoadipate-enol-lactone in the cytosol. 4-Carboxymuconolactone carboxy-lyase (EC 4.1.1.44), encoded by 47770__SBML_DOTJSBML_DOT__peg_._1946.
- H2O + NADP + CO2 + Quinol -> NADPH + O2 + 2 H+ + 4-Hydroxybenzoate in the cytosol. 4-hydroxybenzoate,NADPH:oxygen oxidoreductase (1-hydroxylating, decarboxylating) (EC 1.14.13.64), no gene assigned.
Subsystem: Benzoate degradation

- Homocysteine + S-Methyl-L-methionine <-> 2 L-Methionine + H+ in the cytosol. S-methylmethionine homocysteine transmethylase (EC 2.1.1.10), encoded by 47770__SBML_DOTJSBML_DOT__peg_._958.
Subsystem: L-methionine salvage from L-homocysteine

- Mandelonitrile + Vicianose <-> H2O + (R)-Vicianin in the cytosol. rxn02604 (EC 3.2.1.119), encoded by 47770__SBML_DOTJSBML_DOT__peg_._843.
Subsystem: vicianin bioactivation

- NADPH + H+ + N2-Acetyl-L-aminoadipyl-delta-phosphate -> NADP + Phosphate + N2-Acetyl-L-aminoadipate semialdehyde in the cytosol. rxn04658 (EC 1.2.1.-), encoded by 47770__SBML_DOTJSBML_DOT__peg_._1640.
Subsystem: L-lysine biosynthesis V

- H2O + H+ + 5'-Deoxy-5-fluorocytidine <-> NH3 + Doxifluridine in the cytosol. 5'-deoxy-5-fluorocytidine aminohydrolase (EC 3.5.4.5), encoded by 47770__SBML_DOTJSBML_DOT__peg_._387.
Subsystem: Drug metabolism - other enzymes

- CO2 + 2-Oxobutyrate <-> H+ + Methyloxaloacetate in the cytosol. methyloxaloacetate carboxy-lyase (2-oxobutanoate-forming) (EC 4.1.1.3), encoded by 47770__SBML_DOTJSBML_DOT__peg_._235.
Subsystem: C5-Branched dibasic acid metabolism

- ATP + Sedoheptulose7-phosphate <-> ADP + H+ + Sedoheptulose 1,7-bisphosphate in the cytosol. ATP:Sedoheptulose 7-phosphate 1-phosphotransferase (EC 2.7.1.11), encoded by 47770__SBML_DOTJSBML_DOT__peg_._1243 or (47770__SBML_DOTJSBML_DOT__peg_._252 or 47770__SBML_DOTJSBML_DOT__peg_._253).
Subsystem: sedoheptulose bisphosphate bypass

- NADP + D-glucose-6-phosphate <-> NADPH + H+ + 6-phospho-D-glucono-1-5-lactone in the cytosol. D-glucose-6-phosphate:NADP+ 1-oxidoreductase (EC 1.1.1.363, 1.1.1.49), encoded by 47770__SBML_DOTJSBML_DOT__peg_._632.
Subsystem: pentose phosphate pathway (oxidative branch) I

- ATP + L-Glutamate + Dihydropteroate -> ADP + Phosphate + H+ + Dihydrofolate in the cytosol. 7,8-dihydropteroate:L-glutamate ligase (ADP-forming) (EC 6.3.2.12, 6.3.2.17), encoded by 47770__SBML_DOTJSBML_DOT__peg_._1392 and 47770__SBML_DOTJSBML_DOT__peg_._1392.
- ATP + L-Glutamate + Tetrahydrofolate -> ADP + Phosphate + H+ + THF-L-glutamate in the cytosol. Tetrahydrofolate:L-glutamate gamma-ligase (ADP-forming) (EC 6.3.2.17), encoded by 47770__SBML_DOTJSBML_DOT__peg_._1392 and 47770__SBML_DOTJSBML_DOT__peg_._1392.
Subsystem: Folate biosynthesis

- D-Arabinonate <-> H2O + 2-Dehydro-3-deoxy-D-xylonate in the cytosol. D-Arabinonate hydro-lyase (EC 4.2.1.5), encoded by 47770__SBML_DOTJSBML_DOT__peg_._1225 or 47770__SBML_DOTJSBML_DOT__peg_._1463.
Subsystem: superpathway of pentose and pentitol degradation

- ocdca + ACP -> H2O + Octadecanoyl-ACP in the cytosol. fatty-acyl-ACP hydrolase (EC 3.1.2.14), no gene assigned.
- CoA + CO2 + Acetoacetyl-ACP -> Acetyl-CoA + Malonyl-acyl-carrierprotein- in the cytosol. FabH (EC 2.3.1.180), no gene assigned.
Subsystem: Fatty acid biosynthesis

- NAD + CoA + 3MOP -> NADH + CO2 + 2-Methylbutyryl-CoA in the cytosol. (S)-3-methyl-2-oxopentanoate:NAD+ 2-oxidoreductase (CoA-methylbutanoylating) (EC 1.2.1.-, 1.2.1.25), no gene assigned.
Subsystem: L-isoleucine degradation I

- UDP-N-acetylglucosamine + Undecaprenylphosphate -> UMP + Undecaprenyl diphospho N-acetyl-glucosamine in the cytosol. UDP-N-acetyl-D-glucosamine:undecaprenyl-phosphate N-acetyl-D-glucosamine phosphotransferase (EC 2.7.8.33), no gene assigned.
Subsystem: enterobacterial common antigen biosynthesis

- 1-4-Dihydroxy-2-naphthoate + Farnesylfarnesylgeraniol -> CO2 + PPi + 2-Demethylmenaquinol 8 in the cytosol. 1,4-dihydroxy-2-naphthoate octaprenyltransferase (EC 2.5.1.74), no gene assigned.
- S-Adenosyl-L-methionine + 2-Demethylmenaquinol 8 -> S-Adenosyl-homocysteine + H+ + Menaquinol 8 in the cytosol. S-adenosylmethione:2-demthylmenaquinole methyltransferase (menaquinone 8) (EC 2.1.1.163), no gene assigned.
Subsystem: superpathway of chorismate metabolism

- NAD + CoA + 4MOP -> NADH + CO2 + Isovaleryl-CoA in the cytosol. 4-methyl-2-oxopentanoate:NAD+ oxidoreductase (CoA-mehtylpropanoylating) (EC 1.2.1.25), no gene assigned.
Subsystem: L-leucine degradation I